Generated by homology with MetaCyc database (JunGeng/Microbiota-D3): sucrose degradation IV (sucrose phosphorylase)
Organism: Ruminococcus sp.
3 reactions and 5 genes.

1. fructokinase;ATP:D-fructose 6-phosphotransferase;manno(fructo)kinase, EC 2.7.1.4
   ATP + beta-D-fructofuranose => ADP + beta-D-fructofuranose 6-phosphate + H+  (system)
   Genes: YP_007783980.1 or YP_007784983.1

2. phosphohexose isomerase;phosphoglucose isomerase;glucose-6-phosphate isomerase;Glucose-6-phosphate isomerase;glucose 6-phosphate isomerase, EC 5.3.1.9
   D-glucose-6-phosphate <=> beta-D-fructofuranose 6-phosphate  (system)
   Genes: YP_007782971.1

3. phosphoglucomutase;alpha-phosphoglucomutase, EC 5.4.2.2
   alpha-D-glucopyranose 1-phosphate <=> D-glucose-6-phosphate  (system)
   Genes: YP_007782567.1 or YP_007784955.1

Genes: YP_007783980.1, YP_007784983.1, YP_007782567.1, YP_007784955.1, YP_007782971.1